Test_Vnatri (27410/group-assignment-2021-Group-69420-lycopene-production-in-S.cerevisiae): Glutamate metabolism
Organism: an organism or community that the file does not name
6 reactions and 11 genes.
The model file names no subsystems; reactions are grouped by the subsystem or pathway that their identifiers have in BiGG, VMH, KEGG or MetaCyc, so a group may be only a fragment of its pathway.

reaction | equation | compartment | EC | gene rule | PMID
Glutaminase | L-Glutamine + H2O => L-Glutamate + Ammonium | periplasm | 6.3.5.5 | WP_020334548.1 | -
Glutamine synthetase | ATP + L-Glutamate + Ammonium => ADP + L-Glutamine + H+ + Phosphate | cytosol | 6.3.1.2 | WP_014230521.1 or WP_020336398.1 | -
Glutaminase | L-Glutamine + H2O => L-Glutamate + Ammonium | cytosol | 6.3.5.5 | WP_014233039.1 or WP_020335521.1 | -
Glutamate dehydrogenase  NAD | L-Glutamate + H2O + NAD+ => 2-Oxoglutarate + H+ + NADH + Ammonium | cytosol | 1.4.1.4 | WP_014231888.1 | -
Glutamate synthase  NADH2 | 2-Oxoglutarate + L-Glutamine + H+ + NADH => 2 L-Glutamate + NAD+ | cytosol | 1.4.1.14 | WP_020334779.1 | -
Glutamate synthase (NADPH) | 2-Oxoglutarate + L-Glutamine + H+ + NADPH => 2 L-Glutamate + NADP+ | cytosol | 1.4.1.13 | WP_014230821.1 or WP_020334779.1 or WP_020335903.1 or (WP_014230821.1 and WP_020335901.1) or (WP_014230823.1 and WP_020335903.1) | -

Genes: WP_014230521.1, WP_020336398.1, WP_014231888.1, WP_014233039.1, WP_020335521.1, WP_020334548.1, WP_020334779.1, WP_014230821.1, WP_020335903.1, WP_020335901.1, WP_014230823.1